Model Exported from COBRA Toolbox (emilpaulitz/PCM): MetaCyc:pentose phosphate pathway (oxidative branch) I
Organism: an organism or community that the file does not name
5 reactions and 5 genes.

reaction | equation | compartment | EC | gene rule | PMID
R00835_EXP_1: D-glucose-6-phosphate:NADP+ 1-oxidoreductase | Nicotinamide adenine dinucleotide phosphate + D-Glucose 6-phosphate + 0.00461 prot_G00165 -> Nicotinamide adenine dinucleotide phosphate - reduced + 3 H+, proton + Glucono-delta-lactone-6-phosphate | chloroplast | 1.1.1.49 | ATAre_6_1G18150 | -
6PGL_h: 6-Phosphogluconolactonase | H2O, water + Glucono-delta-lactone-6-phosphate + 0.00244443 prot_G01375 -> H+, proton + 6-Phospho-D-gluconate | chloroplast | 3.1.1.31 | ATAre_6_5G31110 | -
R00835_EXP_2: D-glucose-6-phosphate:NADP+ 1-oxidoreductase | Nicotinamide adenine dinucleotide phosphate + D-Glucose 6-phosphate + 0.00448611 prot_G00163 -> Nicotinamide adenine dinucleotide phosphate - reduced + 3 H+, proton + Glucono-delta-lactone-6-phosphate | chloroplast | 1.1.1.49 | ATAre_6_1G32390 | -
R00835_EXP_3: D-glucose-6-phosphate:NADP+ 1-oxidoreductase | Nicotinamide adenine dinucleotide phosphate + D-Glucose 6-phosphate + 0.00447389 prot_G01400 -> Nicotinamide adenine dinucleotide phosphate - reduced + 3 H+, proton + Glucono-delta-lactone-6-phosphate | chloroplast | 1.1.1.49 | ATAre_6_5G20930 | -
R00835_EXP_4: D-glucose-6-phosphate:NADP+ 1-oxidoreductase | Nicotinamide adenine dinucleotide phosphate + D-Glucose 6-phosphate + 0.00436468 prot_G01526 -> Nicotinamide adenine dinucleotide phosphate - reduced + 3 H+, proton + Glucono-delta-lactone-6-phosphate | chloroplast | 1.1.1.49 | ATAre_6_5G35820 | -

Genes: ATAre_6_5G31110, ATAre_6_1G18150, ATAre_6_1G32390, ATAre_6_5G20930, ATAre_6_5G35820